One subsystem of B_producta (DriesClose/Validation-PaRMMoSaHN), a genome-scale metabolic model of an organism or community that the file does not name: 8 reactions and 4 genes.

1. 4-Coumarate:CoA ligase (AMP-forming), EC 6.2.1.12
   ATP + CoA + 4-Coumarate => PPi + H+ + AMP + 4-Coumaroyl-CoA  (cytosol)
   Genes: OCPOBL_00465 or OCPOBL_19090 or OCPOBL_28280
   KEGG R01616; MetaNetX MNXR94998

2. Caffeate:CoA ligase (AMP-forming), EC 6.2.1.12
   ATP + CoA + Caffeate => PPi + H+ + AMP + Caffeoyl-CoA  (cytosol)
   Genes: OCPOBL_00465 or OCPOBL_19090 or OCPOBL_28280
   KEGG R01943; MetaNetX MNXR96446

3. S-Adenosyl-L-methionine:caffeoyl-CoA 3-O-methyltransferase, EC 2.1.1.104
   S-Adenosyl-L-methionine + Caffeoyl-CoA <=> H+ + S-Adenosyl-homocysteine + Feruloyl-CoA  (cytosol)
   Genes: OCPOBL_25435
   KEGG R01942; MetaNetX MNXR107243

4. S-adenosyl-L-methionine:caffeoyl-CoA 3-O-methyltransferase, EC 2.1.1.104
   S-Adenosyl-L-methionine + 5-Hydroxyferuloyl-CoA <=> 2 H+ + S-Adenosyl-homocysteine + Sinapoyl-CoA  (cytosol)
   Genes: OCPOBL_25435
   KEGG R06578; MetaNetX MNXR110365

5. Ferulate:CoA ligase (AMP-forming), EC 6.2.1.34
   ATP + CoA + Ferulate => PPi + H+ + AMP + Feruloyl-CoA  (cytosol)
   Genes: OCPOBL_00465 or OCPOBL_19090 or OCPOBL_28280
   KEGG R02194; MetaNetX MNXR99582

6. Sinapate:CoA ligase (AMP-forming), EC 6.2.1.12
   ATP + CoA + Sinapate => PPi + H+ + AMP + Sinapoyl-CoA  (cytosol)
   Genes: OCPOBL_00465 or OCPOBL_19090 or OCPOBL_28280
   KEGG R02221; MetaNetX MNXR107386

7. trans-Cinnamate:CoA ligase (AMP-forming), EC 6.2.1.12
   ATP + CoA + (E)-Cinnamate => PPi + H+ + AMP + Cinnamoyl-CoA  (cytosol)
   Genes: OCPOBL_00465 or OCPOBL_19090 or OCPOBL_28280
   KEGG R02255; MetaNetX MNXR107411

8. 4-coumarate:CoA ligase (AMP-forming), EC 6.2.1.12
   ATP + CoA + 5-Hydroxyferulate => PPi + AMP + 5-Hydroxyferuloyl-CoA  (cytosol)
   Genes: OCPOBL_00465 or OCPOBL_19090 or OCPOBL_28280
   KEGG R06583; MetaNetX MNXR110369

Subsystem: curcuminoid biosynthesis